Glycerophospholipid metabolism in Saccharomyces cerevisiae S288C (part 3 of 3)
Subsystem of Model Exported from COBRA Toolbox (hongzhonglu/yeast_GEM_multi_omics_analysis), a genome-scale metabolic model of Saccharomyces cerevisiae S288C. It holds 356 reactions and 23 genes.

reaction | equation | compartment | EC | gene rule | PMID
lysoPC acyltransferase (1-18:0, 2-18:1), mitochondrial membrane | 1-acylglycerophosphocholine (18:0) + oleoyl-CoA → phosphatidylcholine (1-18:0, 2-18:1) + CoA | cytoplasm | - | - | -
CL synthase (1-16:0, 2-16:1, 3-18:0, 4-16:1), mitochondrial membrane | CDP-diacylglycerol (1-16:0, 2-16:1) + phosphatidylglycerol (1-18:0, 2-16:1) → 2 H+ + CMP + cardiolipin (1-16:0, 2-16:1, 3-18:0, 4-16:1) | cytoplasm | - | CRD1 [YDL142C] | -
CL synthase (1-16:0, 2-16:1, 3-18:1, 4-16:1), mitochondrial membrane | CDP-diacylglycerol (1-16:0, 2-16:1) + phosphatidylglycerol (1-18:1, 2-16:1) → 2 H+ + CMP + cardiolipin (1-16:0, 2-16:1, 3-18:1, 4-16:1) | cytoplasm | - | CRD1 [YDL142C] | -
CL synthase (1-16:0, 2-16:1, 3-16:0, 4-18:1), mitochondrial membrane | CDP-diacylglycerol (1-16:0, 2-16:1) + phosphatidylglycerol (1-16:0, 2-18:1) → 2 H+ + CMP + cardiolipin (1-16:0, 2-16:1, 3-16:0, 4-18:1) | cytoplasm | - | CRD1 [YDL142C] | -
CL synthase (1-16:0, 2-16:1, 3-16:1, 4-18:1), mitochondrial membrane | CDP-diacylglycerol (1-16:0, 2-16:1) + phosphatidylglycerol (1-16:1, 2-18:1) → 2 H+ + CMP + cardiolipin (1-16:0, 2-16:1, 3-16:1, 4-18:1) | cytoplasm | - | CRD1 [YDL142C] | -
CDP-diacylglycerol synthase (1-16:1, 2-16:1), mitochondrial membrane | CTP + H+ + phosphatidate (1-16:1, 2-16:1) ⇌ diphosphate + CDP-diacylglycerol (1-16:1, 2-16:1) | cytoplasm | - | CDS1 [YBR029C] | -
CL synthase (1-16:1, 2-16:1, 3-16:0, 4-16:1), mitochondrial membrane | CDP-diacylglycerol (1-16:1, 2-16:1) + phosphatidylglycerol (1-16:0, 2-16:1) → 2 H+ + CMP + cardiolipin (1-16:1, 2-16:1, 3-16:0, 4-16:1) | cytoplasm | - | CRD1 [YDL142C] | -
CL synthase (1-16:1, 2-16:1, 3-16:1, 4-16:1), mitochondrial membrane | CDP-diacylglycerol (1-16:1, 2-16:1) + phosphatidylglycerol (1-16:1, 2-16:1) → 2 H+ + CMP + cardiolipin (1-16:1, 2-16:1, 3-16:1, 4-16:1) | cytoplasm | - | CRD1 [YDL142C] | -
CL synthase (1-16:1, 2-16:1, 3-18:0, 4-16:1), mitochondrial membrane | CDP-diacylglycerol (1-16:1, 2-16:1) + phosphatidylglycerol (1-18:0, 2-16:1) → 2 H+ + CMP + cardiolipin (1-16:1, 2-16:1, 3-18:0, 4-16:1) | cytoplasm | - | CRD1 [YDL142C] | -
CL synthase (1-16:1, 2-16:1, 3-18:1, 4-16:1), mitochondrial membrane | CDP-diacylglycerol (1-16:1, 2-16:1) + phosphatidylglycerol (1-18:1, 2-16:1) → 2 H+ + CMP + cardiolipin (1-16:1, 2-16:1, 3-18:1, 4-16:1) | cytoplasm | - | CRD1 [YDL142C] | -
CL synthase (1-16:1, 2-16:1, 3-16:0, 4-18:1), mitochondrial membrane | CDP-diacylglycerol (1-16:1, 2-16:1) + phosphatidylglycerol (1-16:0, 2-18:1) → 2 H+ + CMP + cardiolipin (1-16:1, 2-16:1, 3-16:0, 4-18:1) | cytoplasm | - | CRD1 [YDL142C] | -
CL synthase (1-16:1, 2-16:1, 3-16:1, 4-18:1), mitochondrial membrane | CDP-diacylglycerol (1-16:1, 2-16:1) + phosphatidylglycerol (1-16:1, 2-18:1) → 2 H+ + CMP + cardiolipin (1-16:1, 2-16:1, 3-16:1, 4-18:1) | cytoplasm | - | CRD1 [YDL142C] | -
CDP-diacylglycerol synthase (1-18:0, 2-16:1), mitochondrial membrane | CTP + H+ + phosphatidate (1-18:0, 2-16:1) ⇌ diphosphate + CDP-diacylglycerol (1-18:0, 2-16:1) | cytoplasm | - | CDS1 [YBR029C] | -
CL synthase (1-18:0, 2-16:1, 3-16:0, 4-16:1), mitochondrial membrane | CDP-diacylglycerol (1-18:0, 2-16:1) + phosphatidylglycerol (1-16:0, 2-16:1) → 2 H+ + CMP + cardiolipin (1-18:0, 2-16:1, 3-16:0, 4-16:1) | cytoplasm | - | CRD1 [YDL142C] | -
CL synthase (1-18:0, 2-16:1, 3-16:1, 4-16:1), mitochondrial membrane | CDP-diacylglycerol (1-18:0, 2-16:1) + phosphatidylglycerol (1-16:1, 2-16:1) → 2 H+ + CMP + cardiolipin (1-18:0, 2-16:1, 3-16:1, 4-16:1) | cytoplasm | - | CRD1 [YDL142C] | -
CL synthase (1-18:0, 2-16:1, 3-18:0, 4-16:1), mitochondrial membrane | CDP-diacylglycerol (1-18:0, 2-16:1) + phosphatidylglycerol (1-18:0, 2-16:1) → 2 H+ + CMP + cardiolipin (1-18:0, 2-16:1, 3-18:0, 4-16:1) | cytoplasm | - | CRD1 [YDL142C] | -
CL synthase (1-18:0, 2-16:1, 3-18:1, 4-16:1), mitochondrial membrane | CDP-diacylglycerol (1-18:0, 2-16:1) + phosphatidylglycerol (1-18:1, 2-16:1) → 2 H+ + CMP + cardiolipin (1-18:0, 2-16:1, 3-18:1, 4-16:1) | cytoplasm | - | CRD1 [YDL142C] | -
CL synthase (1-18:0, 2-16:1, 3-16:0, 4-18:1), mitochondrial membrane | CDP-diacylglycerol (1-18:0, 2-16:1) + phosphatidylglycerol (1-16:0, 2-18:1) → 2 H+ + CMP + cardiolipin (1-18:0, 2-16:1, 3-16:0, 4-18:1) | cytoplasm | - | CRD1 [YDL142C] | -
CL synthase (1-18:0, 2-16:1, 3-16:1, 4-18:1), mitochondrial membrane | CDP-diacylglycerol (1-18:0, 2-16:1) + phosphatidylglycerol (1-16:1, 2-18:1) → 2 H+ + CMP + cardiolipin (1-18:0, 2-16:1, 3-16:1, 4-18:1) | cytoplasm | - | CRD1 [YDL142C] | -
CDP-diacylglycerol synthase (1-18:1, 2-16:1), mitochondrial membrane | CTP + H+ + phosphatidate (1-18:1, 2-16:1) ⇌ diphosphate + CDP-diacylglycerol (1-18:1, 2-16:1) | cytoplasm | - | CDS1 [YBR029C] | -
CL synthase (1-18:1, 2-16:1, 3-16:0, 4-16:1), mitochondrial membrane | CDP-diacylglycerol (1-18:1, 2-16:1) + phosphatidylglycerol (1-16:0, 2-16:1) → 2 H+ + CMP + cardiolipin (1-18:1, 2-16:1, 3-16:0, 4-16:1) | cytoplasm | - | CRD1 [YDL142C] | -
CL synthase (1-18:1, 2-16:1, 3-16:1, 4-16:1), mitochondrial membrane | CDP-diacylglycerol (1-18:1, 2-16:1) + phosphatidylglycerol (1-16:1, 2-16:1) → 2 H+ + CMP + cardiolipin (1-18:1, 2-16:1, 3-16:1, 4-16:1) | cytoplasm | - | CRD1 [YDL142C] | -
CL synthase (1-18:1, 2-16:1, 3-18:0, 4-16:1), mitochondrial membrane | CDP-diacylglycerol (1-18:1, 2-16:1) + phosphatidylglycerol (1-18:0, 2-16:1) → 2 H+ + CMP + cardiolipin (1-18:1, 2-16:1, 3-18:0, 4-16:1) | cytoplasm | - | CRD1 [YDL142C] | -
CL synthase (1-18:1, 2-16:1, 3-18:1, 4-16:1), mitochondrial membrane | CDP-diacylglycerol (1-18:1, 2-16:1) + phosphatidylglycerol (1-18:1, 2-16:1) → 2 H+ + CMP + cardiolipin (1-18:1, 2-16:1, 3-18:1, 4-16:1) | cytoplasm | - | CRD1 [YDL142C] | -
CL synthase (1-18:1, 2-16:1, 3-16:0, 4-18:1), mitochondrial membrane | CDP-diacylglycerol (1-18:1, 2-16:1) + phosphatidylglycerol (1-16:0, 2-18:1) → 2 H+ + CMP + cardiolipin (1-18:1, 2-16:1, 3-16:0, 4-18:1) | cytoplasm | - | CRD1 [YDL142C] | -
CL synthase (1-18:1, 2-16:1, 3-16:1, 4-18:1), mitochondrial membrane | CDP-diacylglycerol (1-18:1, 2-16:1) + phosphatidylglycerol (1-16:1, 2-18:1) → 2 H+ + CMP + cardiolipin (1-18:1, 2-16:1, 3-16:1, 4-18:1) | cytoplasm | - | CRD1 [YDL142C] | -
CDP-diacylglycerol synthase (1-16:0, 2-18:1), mitochondrial membrane | CTP + H+ + phosphatidate (1-16:0, 2-18:1) ⇌ diphosphate + CDP-diacylglycerol (1-16:0, 2-18:1) | cytoplasm | - | CDS1 [YBR029C] | -
CL synthase (1-16:0, 2-18:1, 3-16:0, 4-16:1), mitochondrial membrane | CDP-diacylglycerol (1-16:0, 2-18:1) + phosphatidylglycerol (1-16:0, 2-16:1) → 2 H+ + CMP + cardiolipin (1-16:0, 2-18:1, 3-16:0, 4-16:1) | cytoplasm | - | CRD1 [YDL142C] | -
CL synthase (1-16:0, 2-18:1, 3-16:1, 4-16:1), mitochondrial membrane | CDP-diacylglycerol (1-16:0, 2-18:1) + phosphatidylglycerol (1-16:1, 2-16:1) → 2 H+ + CMP + cardiolipin (1-16:0, 2-18:1, 3-16:1, 4-16:1) | cytoplasm | - | CRD1 [YDL142C] | -
CL synthase (1-16:0, 2-18:1, 3-18:0, 4-16:1), mitochondrial membrane | CDP-diacylglycerol (1-16:0, 2-18:1) + phosphatidylglycerol (1-18:0, 2-16:1) → 2 H+ + CMP + cardiolipin (1-16:0, 2-18:1, 3-18:0, 4-16:1) | cytoplasm | - | CRD1 [YDL142C] | -
CL synthase (1-16:0, 2-18:1, 3-18:1, 4-16:1), mitochondrial membrane | CDP-diacylglycerol (1-16:0, 2-18:1) + phosphatidylglycerol (1-18:1, 2-16:1) → 2 H+ + CMP + cardiolipin (1-16:0, 2-18:1, 3-18:1, 4-16:1) | cytoplasm | - | CRD1 [YDL142C] | -
CL synthase (1-16:0, 2-18:1, 3-16:0, 4-18:1), mitochondrial membrane | CDP-diacylglycerol (1-16:0, 2-18:1) + phosphatidylglycerol (1-16:0, 2-18:1) → 2 H+ + CMP + cardiolipin (1-16:0, 2-18:1, 3-16:0, 4-18:1) | cytoplasm | - | CRD1 [YDL142C] | -
CL (1-16:0, 2-18:1, 3-16:0, 4-18:1) phospholipase (1-position), mitochondrial membrane | H2O + cardiolipin (1-16:0, 2-18:1, 3-16:0, 4-18:1) → H+ + palmitate + monolysocardiolipin (2-18:1, 3-16:0, 4-18:1) | cytoplasm | - | CLD1 [YGR110W] | -
CL synthase (1-16:0, 2-18:1, 3-16:1, 4-18:1), mitochondrial membrane | CDP-diacylglycerol (1-16:0, 2-18:1) + phosphatidylglycerol (1-16:1, 2-18:1) → 2 H+ + CMP + cardiolipin (1-16:0, 2-18:1, 3-16:1, 4-18:1) | cytoplasm | - | CRD1 [YDL142C] | -
CDP-diacylglycerol synthase (1-16:1, 2-18:1), mitochondrial membrane | CTP + H+ + phosphatidate (1-16:1, 2-18:1) ⇌ diphosphate + CDP-diacylglycerol (1-16:1, 2-18:1) | cytoplasm | - | CDS1 [YBR029C] | -
CL synthase (1-16:1, 2-18:1, 3-16:0, 4-16:1), mitochondrial membrane | CDP-diacylglycerol (1-16:1, 2-18:1) + phosphatidylglycerol (1-16:0, 2-16:1) → 2 H+ + CMP + cardiolipin (1-16:1, 2-18:1, 3-16:0, 4-16:1) | cytoplasm | - | CRD1 [YDL142C] | -
CL synthase (1-16:1, 2-18:1, 3-16:1, 4-16:1), mitochondrial membrane | CDP-diacylglycerol (1-16:1, 2-18:1) + phosphatidylglycerol (1-16:1, 2-16:1) → 2 H+ + CMP + cardiolipin (1-16:1, 2-18:1, 3-16:1, 4-16:1) | cytoplasm | - | CRD1 [YDL142C] | -
CL synthase (1-16:1, 2-18:1, 3-18:0, 4-16:1), mitochondrial membrane | CDP-diacylglycerol (1-16:1, 2-18:1) + phosphatidylglycerol (1-18:0, 2-16:1) → 2 H+ + CMP + cardiolipin (1-16:1, 2-18:1, 3-18:0, 4-16:1) | cytoplasm | - | CRD1 [YDL142C] | -
CL synthase (1-16:1, 2-18:1, 3-18:1, 4-16:1), mitochondrial membrane | CDP-diacylglycerol (1-16:1, 2-18:1) + phosphatidylglycerol (1-18:1, 2-16:1) → 2 H+ + CMP + cardiolipin (1-16:1, 2-18:1, 3-18:1, 4-16:1) | cytoplasm | - | CRD1 [YDL142C] | -
CL synthase (1-16:1, 2-18:1, 3-16:0, 4-18:1), mitochondrial membrane | CDP-diacylglycerol (1-16:1, 2-18:1) + phosphatidylglycerol (1-16:0, 2-18:1) → 2 H+ + CMP + cardiolipin (1-16:1, 2-18:1, 3-16:0, 4-18:1) | cytoplasm | - | CRD1 [YDL142C] | -
CL synthase (1-16:1, 2-18:1, 3-16:1, 4-18:1), mitochondrial membrane | CDP-diacylglycerol (1-16:1, 2-18:1) + phosphatidylglycerol (1-16:1, 2-18:1) → 2 H+ + CMP + cardiolipin (1-16:1, 2-18:1, 3-16:1, 4-18:1) | cytoplasm | - | CRD1 [YDL142C] | -
lysoPI acyltransferase (1-18:0, 2-16:1), ER membrane | stearoyl-CoA + sn-2-acyl-1-lysophosphatidylinositol (16:1) ⇌ CoA + 1-phosphatidyl-1D-myo-inositol (1-18:0, 2-16:1) | cytoplasm | - | CST26 [YBR042C] | -
lysoPI acyltransferase (1-18:0, 2-18:1), ER membrane | stearoyl-CoA + sn-2-acyl-1-lysophosphatidylinositol (18:1) ⇌ CoA + 1-phosphatidyl-1D-myo-inositol (1-18:0, 2-18:1) | cytoplasm | - | CST26 [YBR042C] | -
PS decarboxylase (1-16:0, 2-16:1), mitochondrial membrane | phosphatidyl-L-serine (1-16:0, 2-16:1) → CO2 + phosphatidylethanolamine (1-16:0, 2-16:1) | cytoplasm | - | PSD1 [YNL169C] | -
PS decarboxylase (1-16:1, 2-16:1), mitochondrial membrane | phosphatidyl-L-serine (1-16:1, 2-16:1) → CO2 + phosphatidylethanolamine (1-16:1, 2-16:1) | cytoplasm | - | PSD1 [YNL169C] | -
PS decarboxylase (1-18:0, 2-16:1), mitochondrial membrane | phosphatidyl-L-serine (1-18:0, 2-16:1) → CO2 + phosphatidylethanolamine (1-18:0, 2-16:1) | cytoplasm | - | PSD1 [YNL169C] | -
PS decarboxylase (1-18:1, 2-16:1), mitochondrial membrane | phosphatidyl-L-serine (1-18:1, 2-16:1) → CO2 + phosphatidylethanolamine (1-18:1, 2-16:1) | cytoplasm | - | PSD1 [YNL169C] | -
PS decarboxylase (1-16:0, 2-18:1), mitochondrial membrane | phosphatidyl-L-serine (1-16:0, 2-18:1) → CO2 + phosphatidylethanolamine (1-16:0, 2-18:1) | cytoplasm | - | PSD1 [YNL169C] | -
PS decarboxylase (1-16:1, 2-18:1), mitochondrial membrane | phosphatidyl-L-serine (1-16:1, 2-18:1) → CO2 + phosphatidylethanolamine (1-16:1, 2-18:1) | cytoplasm | - | PSD1 [YNL169C] | -
PS decarboxylase (1-18:0, 2-18:1), mitochondrial membrane | phosphatidyl-L-serine (1-18:0, 2-18:1) → CO2 + phosphatidylethanolamine (1-18:0, 2-18:1) | cytoplasm | - | PSD1 [YNL169C] | -
PS decarboxylase (1-18:1, 2-18:1), mitochondrial membrane | phosphatidyl-L-serine (1-18:1, 2-18:1) → CO2 + phosphatidylethanolamine (1-18:1, 2-18:1) | cytoplasm | - | PSD1 [YNL169C] | -
PS decarboxylase (1-16:0, 2-16:1), Golgi membrane | phosphatidyl-L-serine (1-16:0, 2-16:1) → CO2 + phosphatidylethanolamine (1-16:0, 2-16:1) | cytoplasm | - | PSD2 [YGR170W] | -
PS decarboxylase (1-16:1, 2-16:1), Golgi membrane | phosphatidyl-L-serine (1-16:1, 2-16:1) → CO2 + phosphatidylethanolamine (1-16:1, 2-16:1) | cytoplasm | - | PSD2 [YGR170W] | -
PS decarboxylase (1-18:0, 2-16:1), Golgi membrane | phosphatidyl-L-serine (1-18:0, 2-16:1) → CO2 + phosphatidylethanolamine (1-18:0, 2-16:1) | cytoplasm | - | PSD2 [YGR170W] | -
PS decarboxylase (1-18:1, 2-16:1), Golgi membrane | phosphatidyl-L-serine (1-18:1, 2-16:1) → CO2 + phosphatidylethanolamine (1-18:1, 2-16:1) | cytoplasm | - | PSD2 [YGR170W] | -
PS decarboxylase (1-16:0, 2-18:1), Golgi membrane | phosphatidyl-L-serine (1-16:0, 2-18:1) → CO2 + phosphatidylethanolamine (1-16:0, 2-18:1) | cytoplasm | - | PSD2 [YGR170W] | -
PS decarboxylase (1-16:1, 2-18:1), Golgi membrane | phosphatidyl-L-serine (1-16:1, 2-18:1) → CO2 + phosphatidylethanolamine (1-16:1, 2-18:1) | cytoplasm | - | PSD2 [YGR170W] | -
PS decarboxylase (1-18:0, 2-18:1), Golgi membrane | phosphatidyl-L-serine (1-18:0, 2-18:1) → CO2 + phosphatidylethanolamine (1-18:0, 2-18:1) | cytoplasm | - | PSD2 [YGR170W] | -
PS decarboxylase (1-18:1, 2-18:1), Golgi membrane | phosphatidyl-L-serine (1-18:1, 2-18:1) → CO2 + phosphatidylethanolamine (1-18:1, 2-18:1) | cytoplasm | - | PSD2 [YGR170W] | -
PS decarboxylase (1-16:0, 2-16:1), vacuolar membrane | phosphatidyl-L-serine (1-16:0, 2-16:1) → CO2 + phosphatidylethanolamine (1-16:0, 2-16:1) | cytoplasm | - | PSD2 [YGR170W] | -
PS decarboxylase (1-16:1, 2-16:1), vacuolar membrane | phosphatidyl-L-serine (1-16:1, 2-16:1) → CO2 + phosphatidylethanolamine (1-16:1, 2-16:1) | cytoplasm | - | PSD2 [YGR170W] | -
PS decarboxylase (1-18:0, 2-16:1), vacuolar membrane | phosphatidyl-L-serine (1-18:0, 2-16:1) → CO2 + phosphatidylethanolamine (1-18:0, 2-16:1) | cytoplasm | - | PSD2 [YGR170W] | -
PS decarboxylase (1-18:1, 2-16:1), vacuolar membrane | phosphatidyl-L-serine (1-18:1, 2-16:1) → CO2 + phosphatidylethanolamine (1-18:1, 2-16:1) | cytoplasm | - | PSD2 [YGR170W] | -
PS decarboxylase (1-16:0, 2-18:1), vacuolar membrane | phosphatidyl-L-serine (1-16:0, 2-18:1) → CO2 + phosphatidylethanolamine (1-16:0, 2-18:1) | cytoplasm | - | PSD2 [YGR170W] | -
PS decarboxylase (1-16:1, 2-18:1), vacuolar membrane | phosphatidyl-L-serine (1-16:1, 2-18:1) → CO2 + phosphatidylethanolamine (1-16:1, 2-18:1) | cytoplasm | - | PSD2 [YGR170W] | -
PS decarboxylase (1-18:0, 2-18:1), vacuolar membrane | phosphatidyl-L-serine (1-18:0, 2-18:1) → CO2 + phosphatidylethanolamine (1-18:0, 2-18:1) | cytoplasm | - | PSD2 [YGR170W] | -
PS decarboxylase (1-18:1, 2-18:1), vacuolar membrane | phosphatidyl-L-serine (1-18:1, 2-18:1) → CO2 + phosphatidylethanolamine (1-18:1, 2-18:1) | cytoplasm | - | PSD2 [YGR170W] | -
DAG kinase (1-16:0, 2-16:1), ER membrane | H+ + diglyceride (1-16:0, 2-16:1) + CTP → phosphatidate (1-16:0, 2-16:1) + CDP | cytoplasm | - | DGK1 [YOR311C] | -
CDP-diacylglycerol synthase (1-16:0, 2-16:1), ER membrane | H+ + phosphatidate (1-16:0, 2-16:1) + CTP ⇌ diphosphate + CDP-diacylglycerol (1-16:0, 2-16:1) | cytoplasm | - | CDS1 [YBR029C] | -
PS synthase (1-16:0, 2-16:1), ER membrane | CDP-diacylglycerol (1-16:0, 2-16:1) + L-serine → 2 H+ + CMP + phosphatidyl-L-serine (1-16:0, 2-16:1) | cytoplasm | - | CHO1 [YER026C] | -
DAG kinase (1-16:1, 2-16:1), ER membrane | H+ + diglyceride (1-16:1, 2-16:1) + CTP → phosphatidate (1-16:1, 2-16:1) + CDP | cytoplasm | - | DGK1 [YOR311C] | -
CDP-diacylglycerol synthase (1-16:1, 2-16:1), ER membrane | H+ + phosphatidate (1-16:1, 2-16:1) + CTP ⇌ diphosphate + CDP-diacylglycerol (1-16:1, 2-16:1) | cytoplasm | - | CDS1 [YBR029C] | -
PS synthase (1-16:1, 2-16:1), ER membrane | CDP-diacylglycerol (1-16:1, 2-16:1) + L-serine → 2 H+ + CMP + phosphatidyl-L-serine (1-16:1, 2-16:1) | cytoplasm | - | CHO1 [YER026C] | -
DAG kinase (1-18:0, 2-16:1), ER membrane | H+ + diglyceride (1-18:0, 2-16:1) + CTP → phosphatidate (1-18:0, 2-16:1) + CDP | cytoplasm | - | DGK1 [YOR311C] | -
CDP-diacylglycerol synthase (1-18:0, 2-16:1), ER membrane | H+ + phosphatidate (1-18:0, 2-16:1) + CTP ⇌ diphosphate + CDP-diacylglycerol (1-18:0, 2-16:1) | cytoplasm | - | CDS1 [YBR029C] | -
PS synthase (1-18:0, 2-16:1), ER membrane | CDP-diacylglycerol (1-18:0, 2-16:1) + L-serine → 2 H+ + CMP + phosphatidyl-L-serine (1-18:0, 2-16:1) | cytoplasm | - | CHO1 [YER026C] | -
DAG kinase (1-18:1, 2-16:1), ER membrane | H+ + diglyceride (1-18:1, 2-16:1) + CTP → phosphatidate (1-18:1, 2-16:1) + CDP | cytoplasm | - | DGK1 [YOR311C] | -
CDP-diacylglycerol synthase (1-18:1, 2-16:1), ER membrane | H+ + phosphatidate (1-18:1, 2-16:1) + CTP ⇌ diphosphate + CDP-diacylglycerol (1-18:1, 2-16:1) | cytoplasm | - | CDS1 [YBR029C] | -
PS synthase (1-18:1, 2-16:1), ER membrane | CDP-diacylglycerol (1-18:1, 2-16:1) + L-serine → 2 H+ + CMP + phosphatidyl-L-serine (1-18:1, 2-16:1) | cytoplasm | - | CHO1 [YER026C] | -
DAG kinase (1-16:0, 2-18:1), ER membrane | H+ + diglyceride (1-16:0, 2-18:1) + CTP → phosphatidate (1-16:0, 2-18:1) + CDP | cytoplasm | - | DGK1 [YOR311C] | -
CDP-diacylglycerol synthase (1-16:0, 2-18:1), ER membrane | H+ + phosphatidate (1-16:0, 2-18:1) + CTP ⇌ diphosphate + CDP-diacylglycerol (1-16:0, 2-18:1) | cytoplasm | - | CDS1 [YBR029C] | -
PS synthase (1-16:0, 2-18:1), ER membrane | CDP-diacylglycerol (1-16:0, 2-18:1) + L-serine → 2 H+ + CMP + phosphatidyl-L-serine (1-16:0, 2-18:1) | cytoplasm | - | CHO1 [YER026C] | -
DAG kinase (1-16:1, 2-18:1), ER membrane | H+ + diglyceride (1-16:1, 2-18:1) + CTP → phosphatidate (1-16:1, 2-18:1) + CDP | cytoplasm | - | DGK1 [YOR311C] | -
CDP-diacylglycerol synthase (1-16:1, 2-18:1), ER membrane | H+ + phosphatidate (1-16:1, 2-18:1) + CTP ⇌ diphosphate + CDP-diacylglycerol (1-16:1, 2-18:1) | cytoplasm | - | CDS1 [YBR029C] | -
PS synthase (1-16:1, 2-18:1), ER membrane | CDP-diacylglycerol (1-16:1, 2-18:1) + L-serine → 2 H+ + CMP + phosphatidyl-L-serine (1-16:1, 2-18:1) | cytoplasm | - | CHO1 [YER026C] | -
DAG kinase (1-18:0, 2-18:1), ER membrane | H+ + diglyceride (1-18:0, 2-18:1) + CTP → phosphatidate (1-18:0, 2-18:1) + CDP | cytoplasm | - | DGK1 [YOR311C] | -
CDP-diacylglycerol synthase (1-18:0, 2-18:1), ER membrane | H+ + phosphatidate (1-18:0, 2-18:1) + CTP ⇌ diphosphate + CDP-diacylglycerol (1-18:0, 2-18:1) | cytoplasm | - | CDS1 [YBR029C] | -
PS synthase (1-18:0, 2-18:1), ER membrane | CDP-diacylglycerol (1-18:0, 2-18:1) + L-serine → 2 H+ + CMP + phosphatidyl-L-serine (1-18:0, 2-18:1) | cytoplasm | - | CHO1 [YER026C] | -
DAG kinase (1-18:1, 2-18:1), ER membrane | H+ + diglyceride (1-18:1, 2-18:1) + CTP → phosphatidate (1-18:1, 2-18:1) + CDP | cytoplasm | - | DGK1 [YOR311C] | -
CDP-diacylglycerol synthase (1-18:1, 2-18:1), ER membrane | H+ + phosphatidate (1-18:1, 2-18:1) + CTP ⇌ diphosphate + CDP-diacylglycerol (1-18:1, 2-18:1) | cytoplasm | - | CDS1 [YBR029C] | -
PS synthase (1-18:1, 2-18:1), ER membrane | CDP-diacylglycerol (1-18:1, 2-18:1) + L-serine → 2 H+ + CMP + phosphatidyl-L-serine (1-18:1, 2-18:1) | cytoplasm | - | CHO1 [YER026C] | -
ethanolaminephosphotransferase (1-16:0, 2-16:1), ER membrane | diglyceride (1-16:0, 2-16:1) + CDP-ethanolamine → H+ + CMP + phosphatidylethanolamine (1-16:0, 2-16:1) | cytoplasm | - | EPT1 [YHR123W] | -
PE methyltransferase (1-16:0, 2-16:1), ER membrane | phosphatidylethanolamine (1-16:0, 2-16:1) + S-adenosyl-L-methionine → H+ + S-adenosyl-L-homocysteine + phosphatidyl-N-methylethanolamine (1-16:0, 2-16:1) | cytoplasm | - | CHO2 [YGR157W] or OPI3 [YJR073C] | -
phosphatidyl-N-methylethanolamine methyltransferase (1-16:0, 2-16:1), ER membrane | S-adenosyl-L-methionine + phosphatidyl-N-methylethanolamine (1-16:0, 2-16:1) → H+ + S-adenosyl-L-homocysteine + phosphatidyl-N,N-dimethylethanolamine (1-16:0, 2-16:1) | cytoplasm | - | OPI3 [YJR073C] | -
phosphatidyl-N,N-dimethylethanolamine methyltransferase (1-16:0, 2-16:1), ER membrane | S-adenosyl-L-methionine + phosphatidyl-N,N-dimethylethanolamine (1-16:0, 2-16:1) → H+ + S-adenosyl-L-homocysteine + phosphatidylcholine (1-16:0, 2-16:1) | cytoplasm | - | OPI3 [YJR073C] | -
ethanolaminephosphotransferase (1-16:1, 2-16:1), ER membrane | diglyceride (1-16:1, 2-16:1) + CDP-ethanolamine → H+ + CMP + phosphatidylethanolamine (1-16:1, 2-16:1) | cytoplasm | - | EPT1 [YHR123W] | -
PE methyltransferase (1-16:1, 2-16:1), ER membrane | S-adenosyl-L-methionine + phosphatidylethanolamine (1-16:1, 2-16:1) → H+ + S-adenosyl-L-homocysteine + phosphatidyl-N-methylethanolamine (1-16:1, 2-16:1) | cytoplasm | - | CHO2 [YGR157W] or OPI3 [YJR073C] | -
phosphatidyl-N-methylethanolamine methyltransferase (1-16:1, 2-16:1), ER membrane | S-adenosyl-L-methionine + phosphatidyl-N-methylethanolamine (1-16:1, 2-16:1) → H+ + S-adenosyl-L-homocysteine + phosphatidyl-N,N-dimethylethanolamine (1-16:1, 2-16:1) | cytoplasm | - | OPI3 [YJR073C] | -
phosphatidyl-N,N-dimethylethanolamine methyltransferase (1-16:1, 2-16:1), ER membrane | S-adenosyl-L-methionine + phosphatidyl-N,N-dimethylethanolamine (1-16:1, 2-16:1) → H+ + S-adenosyl-L-homocysteine + phosphatidylcholine (1-16:1, 2-16:1) | cytoplasm | - | OPI3 [YJR073C] | -
ethanolaminephosphotransferase (1-18:0, 2-16:1), ER membrane | diglyceride (1-18:0, 2-16:1) + CDP-ethanolamine → H+ + CMP + phosphatidylethanolamine (1-18:0, 2-16:1) | cytoplasm | - | EPT1 [YHR123W] | -
PE methyltransferase (1-18:0, 2-16:1), ER membrane | S-adenosyl-L-methionine + phosphatidylethanolamine (1-18:0, 2-16:1) → H+ + S-adenosyl-L-homocysteine + phosphatidyl-N-methylethanolamine (1-18:0, 2-16:1) | cytoplasm | - | CHO2 [YGR157W] or OPI3 [YJR073C] | -
phosphatidyl-N-methylethanolamine methyltransferase (1-18:0, 2-16:1), ER membrane | S-adenosyl-L-methionine + phosphatidyl-N-methylethanolamine (1-18:0, 2-16:1) → H+ + S-adenosyl-L-homocysteine + phosphatidyl-N,N-dimethylethanolamine (1-18:0, 2-16:1) | cytoplasm | - | OPI3 [YJR073C] | -
phosphatidyl-N,N-dimethylethanolamine methyltransferase (1-18:0, 2-16:1), ER membrane | S-adenosyl-L-methionine + phosphatidyl-N,N-dimethylethanolamine (1-18:0, 2-16:1) → H+ + S-adenosyl-L-homocysteine + phosphatidylcholine (1-18:0, 2-16:1) | cytoplasm | - | OPI3 [YJR073C] | -
ethanolaminephosphotransferase (1-18:1, 2-16:1), ER membrane | diglyceride (1-18:1, 2-16:1) + CDP-ethanolamine → H+ + CMP + phosphatidylethanolamine (1-18:1, 2-16:1) | cytoplasm | - | EPT1 [YHR123W] | -
PE methyltransferase (1-18:1, 2-16:1), ER membrane | S-adenosyl-L-methionine + phosphatidylethanolamine (1-18:1, 2-16:1) → H+ + S-adenosyl-L-homocysteine + phosphatidyl-N-methylethanolamine (1-18:1, 2-16:1) | cytoplasm | - | CHO2 [YGR157W] or OPI3 [YJR073C] | -
phosphatidyl-N-methylethanolamine methyltransferase (1-18:1, 2-16:1), ER membrane | S-adenosyl-L-methionine + phosphatidyl-N-methylethanolamine (1-18:1, 2-16:1) → H+ + S-adenosyl-L-homocysteine + phosphatidyl-N,N-dimethylethanolamine (1-18:1, 2-16:1) | cytoplasm | - | OPI3 [YJR073C] | -
phosphatidyl-N,N-dimethylethanolamine methyltransferase (1-18:1, 2-16:1), ER membrane | S-adenosyl-L-methionine + phosphatidyl-N,N-dimethylethanolamine (1-18:1, 2-16:1) → H+ + S-adenosyl-L-homocysteine + phosphatidylcholine (1-18:1, 2-16:1) | cytoplasm | - | OPI3 [YJR073C] | -
ethanolaminephosphotransferase (1-16:0, 2-18:1), ER membrane | diglyceride (1-16:0, 2-18:1) + CDP-ethanolamine → H+ + CMP + phosphatidylethanolamine (1-16:0, 2-18:1) | cytoplasm | - | EPT1 [YHR123W] | -
PE methyltransferase (1-16:0, 2-18:1), ER membrane | S-adenosyl-L-methionine + phosphatidylethanolamine (1-16:0, 2-18:1) → H+ + S-adenosyl-L-homocysteine + phosphatidyl-N-methylethanolamine (1-16:0, 2-18:1) | cytoplasm | - | CHO2 [YGR157W] or OPI3 [YJR073C] | -
phosphatidyl-N-methylethanolamine methyltransferase (1-16:0, 2-18:1), ER membrane | S-adenosyl-L-methionine + phosphatidyl-N-methylethanolamine (1-16:0, 2-18:1) → H+ + S-adenosyl-L-homocysteine + phosphatidyl-N,N-dimethylethanolamine (1-16:0, 2-18:1) | cytoplasm | - | OPI3 [YJR073C] | -
phosphatidyl-N,N-dimethylethanolamine methyltransferase (1-16:0, 2-18:1), ER membrane | S-adenosyl-L-methionine + phosphatidyl-N,N-dimethylethanolamine (1-16:0, 2-18:1) → H+ + S-adenosyl-L-homocysteine + phosphatidylcholine (1-16:0, 2-18:1) | cytoplasm | - | OPI3 [YJR073C] | -
ethanolaminephosphotransferase (1-16:1, 2-18:1), ER membrane | diglyceride (1-16:1, 2-18:1) + CDP-ethanolamine → H+ + CMP + phosphatidylethanolamine (1-16:1, 2-18:1) | cytoplasm | - | EPT1 [YHR123W] | -
PE methyltransferase (1-16:1, 2-18:1), ER membrane | S-adenosyl-L-methionine + phosphatidylethanolamine (1-16:1, 2-18:1) → H+ + S-adenosyl-L-homocysteine + phosphatidyl-N-methylethanolamine (1-16:1, 2-18:1) | cytoplasm | - | CHO2 [YGR157W] or OPI3 [YJR073C] | -
phosphatidyl-N-methylethanolamine methyltransferase (1-16:1, 2-18:1), ER membrane | S-adenosyl-L-methionine + phosphatidyl-N-methylethanolamine (1-16:1, 2-18:1) → H+ + S-adenosyl-L-homocysteine + phosphatidyl-N,N-dimethylethanolamine (1-16:1, 2-18:1) | cytoplasm | - | OPI3 [YJR073C] | -
phosphatidyl-N,N-dimethylethanolamine methyltransferase (1-16:1, 2-18:1), ER membrane | S-adenosyl-L-methionine + phosphatidyl-N,N-dimethylethanolamine (1-16:1, 2-18:1) → H+ + S-adenosyl-L-homocysteine + phosphatidylcholine (1-16:1, 2-18:1) | cytoplasm | - | OPI3 [YJR073C] | -
ethanolaminephosphotransferase (1-18:0, 2-18:1), ER membrane | diglyceride (1-18:0, 2-18:1) + CDP-ethanolamine → H+ + CMP + phosphatidylethanolamine (1-18:0, 2-18:1) | cytoplasm | - | EPT1 [YHR123W] | -
PE methyltransferase (1-18:0, 2-18:1), ER membrane | S-adenosyl-L-methionine + phosphatidylethanolamine (1-18:0, 2-18:1) → H+ + S-adenosyl-L-homocysteine + phosphatidyl-N-methylethanolamine (1-18:0, 2-18:1) | cytoplasm | - | CHO2 [YGR157W] or OPI3 [YJR073C] | -
phosphatidyl-N-methylethanolamine methyltransferase (1-18:0, 2-18:1), ER membrane | S-adenosyl-L-methionine + phosphatidyl-N-methylethanolamine (1-18:0, 2-18:1) → H+ + S-adenosyl-L-homocysteine + phosphatidyl-N,N-dimethylethanolamine (1-18:0, 2-18:1) | cytoplasm | - | OPI3 [YJR073C] | -
phosphatidyl-N,N-dimethylethanolamine methyltransferase (1-18:0, 2-18:1), ER membrane | S-adenosyl-L-methionine + phosphatidyl-N,N-dimethylethanolamine (1-18:0, 2-18:1) → H+ + S-adenosyl-L-homocysteine + phosphatidylcholine (1-18:0, 2-18:1) | cytoplasm | - | OPI3 [YJR073C] | -
ethanolaminephosphotransferase (1-18:1, 2-18:1), ER membrane | diglyceride (1-18:1, 2-18:1) + CDP-ethanolamine → H+ + CMP + phosphatidylethanolamine (1-18:1, 2-18:1) | cytoplasm | - | EPT1 [YHR123W] | -
PE methyltransferase (1-18:1, 2-18:1), ER membrane | S-adenosyl-L-methionine + phosphatidylethanolamine (1-18:1, 2-18:1) → H+ + S-adenosyl-L-homocysteine + phosphatidyl-N-methylethanolamine (1-18:1, 2-18:1) | cytoplasm | - | CHO2 [YGR157W] or OPI3 [YJR073C] | -
phosphatidyl-N-methylethanolamine methyltransferase (1-18:1, 2-18:1), ER membrane | S-adenosyl-L-methionine + phosphatidyl-N-methylethanolamine (1-18:1, 2-18:1) → H+ + S-adenosyl-L-homocysteine + phosphatidyl-N,N-dimethylethanolamine (1-18:1, 2-18:1) | cytoplasm | - | OPI3 [YJR073C] | -
phosphatidyl-N,N-dimethylethanolamine methyltransferase (1-18:1, 2-18:1), ER membrane | S-adenosyl-L-methionine + phosphatidyl-N,N-dimethylethanolamine (1-18:1, 2-18:1) → H+ + S-adenosyl-L-homocysteine + phosphatidylcholine (1-18:1, 2-18:1) | cytoplasm | - | OPI3 [YJR073C] | -
cholinephosphotransferase (1-16:0, 2-16:1), ER membrane | diglyceride (1-16:0, 2-16:1) + CDP-choline → H+ + CMP + phosphatidylcholine (1-16:0, 2-16:1) | cytoplasm | - | EPT1 [YHR123W] or CPT1 [YNL130C] | -
cholinephosphotransferase (1-16:1, 2-16:1), ER membrane | diglyceride (1-16:1, 2-16:1) + CDP-choline → H+ + CMP + phosphatidylcholine (1-16:1, 2-16:1) | cytoplasm | - | EPT1 [YHR123W] or CPT1 [YNL130C] | -
cholinephosphotransferase (1-18:0, 2-16:1), ER membrane | diglyceride (1-18:0, 2-16:1) + CDP-choline → H+ + CMP + phosphatidylcholine (1-18:0, 2-16:1) | cytoplasm | - | EPT1 [YHR123W] or CPT1 [YNL130C] | -
cholinephosphotransferase (1-18:1, 2-16:1), ER membrane | diglyceride (1-18:1, 2-16:1) + CDP-choline → H+ + CMP + phosphatidylcholine (1-18:1, 2-16:1) | cytoplasm | - | EPT1 [YHR123W] or CPT1 [YNL130C] | -
cholinephosphotransferase (1-16:0, 2-18:1), ER membrane | diglyceride (1-16:0, 2-18:1) + CDP-choline → H+ + CMP + phosphatidylcholine (1-16:0, 2-18:1) | cytoplasm | - | EPT1 [YHR123W] or CPT1 [YNL130C] | -
cholinephosphotransferase (1-16:1, 2-18:1), ER membrane | diglyceride (1-16:1, 2-18:1) + CDP-choline → H+ + CMP + phosphatidylcholine (1-16:1, 2-18:1) | cytoplasm | - | EPT1 [YHR123W] or CPT1 [YNL130C] | -
cholinephosphotransferase (1-18:0, 2-18:1), ER membrane | diglyceride (1-18:0, 2-18:1) + CDP-choline → H+ + CMP + phosphatidylcholine (1-18:0, 2-18:1) | cytoplasm | - | EPT1 [YHR123W] or CPT1 [YNL130C] | -
cholinephosphotransferase (1-18:1, 2-18:1), ER membrane | diglyceride (1-18:1, 2-18:1) + CDP-choline → H+ + CMP + phosphatidylcholine (1-18:1, 2-18:1) | cytoplasm | - | EPT1 [YHR123W] or CPT1 [YNL130C] | -
PC phospholipase B (1-18:0, 2-18:1), cell envelope | H2O + phosphatidylcholine (1-18:0, 2-18:1) → H+ + 1-acylglycerophosphocholine (18:0) + oleate | cytoplasm | - | PLB1 [YMR008C] | -
LPC phospholipase B (16:1), cell envelope | H2O + 1-acylglycerophosphocholine (16:1) → H+ + sn-glycero-3-phosphocholine + palmitoleate | cytoplasm | - | PLB1 [YMR008C] | -
PI phospholipase B (1-16:1, 2-16:1), cell envelope | 1-phosphatidyl-1D-myo-inositol (1-16:1, 2-16:1) + H2O → H+ + palmitoleate + 1-acylglycerophosphoinositol (16:1) | cytoplasm | - | PLB3 [YOL011W] | -
PI phospholipase B (1-18:0, 2-18:1), cell envelope | 1-phosphatidyl-1D-myo-inositol (1-18:0, 2-18:1) + H2O → H+ + oleate + 1-acylglycerophosphoinositol (18:0) | cytoplasm | - | PLB3 [YOL011W] | -
PI phospholipase B (1-18:1, 2-18:1), cell envelope | 1-phosphatidyl-1D-myo-inositol (1-18:1, 2-18:1) + H2O → H+ + oleate + 1-acylglycerophosphoinositol (18:1) | cytoplasm | - | PLB3 [YOL011W] | -
LPI phospholipase B (18:1), cell envelope | H2O + 1-acylglycerophosphoinositol (18:1) → 2 H+ + oleate + 1-(sn-glycero-3-phospho)-1D-myo-inositol | cytoplasm | - | PLB3 [YOL011W] | -
PC phospholipase D (1-18:0, 2-18:1), cell envelope | H+ + H2O + phosphatidylcholine (1-18:0, 2-18:1) → choline + phosphatidate (1-18:0, 2-18:1) | cytoplasm | - | SPO14 [YKR031C] | -
PC phospholipase D (1-18:1, 2-18:1), cell envelope | H+ + H2O + phosphatidylcholine (1-18:1, 2-18:1) → choline + phosphatidate (1-18:1, 2-18:1) | cytoplasm | - | SPO14 [YKR031C] | -
Putative esterase YMR210W (EC 3.1.1.-) | H2O + 1-oleoyl-sn-glycerol → glycerol + H+ + oleate | cytoplasm | - | MGL2 [YMR210W] | -